AGORA2 Escherichia coli 1827 70: Geraniol degradation
Organism: Escherichia coli 1827 70
4 reactions and 8 genes.

- Geranyl diphosphate + H2O <-> (3R)-Linalool + Diphosphate in the cytosol. geranyl-diphosphate diphosphate-lyase [(3R)-linalool-forming], encoded by EC182770_RS08125 or WP_000424181.1.
- H2O + NAD+ + trans-Citral <-> Geranic acid + 2 H+ + NADH in the cytosol. geranial:NAD+ oxidoreductase, encoded by WP_000799956.1 or EC182770_RS14570.
- 3-Hydroxy-5-methylhex-4-enoyl-CoA + NAD+ <-> 5-Methyl-3-oxo-4-hexenoyl-CoA + H+ + NADH in the cytosol. 3-hydroxy-5-methylhex-4-enoyl-CoA:NAD+ oxidoreductase, encoded by EC182770_RS20350 or EC182770_RS12275.
- 3-Hydroxy-3-(4-methylpent-3-en-1-yl)glutaryl-CoA <-> 7-Methyl-3-oxo-6-octenoyl-CoA + Acetate in the cytosol. 3-hydroxy-3-(4-methylpent-3-en-1-yl)glutaryl-CoA acetate-lyase, encoded by WP_000224714.1 or EC182770_RS15700.

Genes: EC182770_RS08125, WP_000424181.1, WP_000799956.1, EC182770_RS14570, EC182770_RS20350, EC182770_RS12275, WP_000224714.1, EC182770_RS15700